# Valine, leucine and isoleucine biosynthesis - Zymomonas mobilis subsp. mobilis ZM4
KEGG pathway zmo00290
Organism: Zymomonas mobilis subsp. mobilis ZM4 (Prokaryotes > Bacteria > Alphaproteobacteria > Zymomonas)
The steps and any description are KEGG's general ones. This genome's genes are matched to them by orthology.
Class: Metabolism > Amino acid metabolism

[Valine/isoleucine biosynthesis, pyruvate => valine / 2-oxobutanoate => isoleucine (module M00019, complete in this genome)]
(1) Pyruvate => (S)-2-Acetolactate. (S)-2-Acetolactate + CO2 <=> 2 Pyruvate (R00226, EC 2.2.1.6). Catalysed by acetolactate synthase I/II/III large subunit: ZMO0687, ZMO1139; acetolactate synthase I/III small subunit: ZMO1140.
(2) (S)-2-Acetolactate <=> 3-Hydroxy-3-methyl-2-oxobutanoic acid (R05071, EC 1.1.1.86). Catalysed by ketol-acid reductoisomerase: ZMO1141.
(3) 3-Hydroxy-3-methyl-2-oxobutanoic acid <=> (R)-2,3-Dihydroxy-3-methylbutanoate. (R)-2,3-Dihydroxy-3-methylbutanoate + NADP+ <=> 3-Hydroxy-3-methyl-2-oxobutanoic acid + NADPH + H+ (R04440, EC 1.1.1.86). Catalysed by ketol-acid reductoisomerase: ZMO1141.
  Alternative to steps 2-3: (S)-2-Acetolactate => (R)-2,3-Dihydroxy-3-methylbutanoate. (R)-2,3-Dihydroxy-3-methylbutanoate + NADP+ <=> (S)-2-Acetolactate + NADPH + H+ (R04439, EC 1.1.1.86). Catalysed by ketol-acid reductoisomerase: ZMO1141.
(4) (R)-2,3-Dihydroxy-3-methylbutanoate => 3-Methyl-2-oxobutanoic acid. (R)-2,3-Dihydroxy-3-methylbutanoate <=> 3-Methyl-2-oxobutanoic acid + H2O (R04441, EC 4.2.1.9). Catalysed by dihydroxy-acid dehydratase: ZMO1792.
(5) 3-Methyl-2-oxobutanoic acid => L-Valine. L-Valine + 2-Oxoglutarate <=> 3-Methyl-2-oxobutanoic acid + L-Glutamate (R01214, EC 2.6.1.42). Catalysed by branched-chain amino acid aminotransferase: ZMO0913, ZMO0115.
(6) New starting compound: 2-Oxobutanoate => (S)-2-Aceto-2-hydroxybutanoate. Pyruvate + 2-Oxobutanoate <=> (S)-2-Aceto-2-hydroxybutanoate + CO2 (R08648, EC 2.2.1.6). Catalysed by acetolactate synthase I/II/III large subunit: ZMO0687, ZMO1139; acetolactate synthase I/III small subunit: ZMO1140.
(7) (S)-2-Aceto-2-hydroxybutanoate <=> (R)-3-Hydroxy-3-methyl-2-oxopentanoate (R05069, EC 1.1.1.86). Catalysed by ketol-acid reductoisomerase: ZMO1141.
(8) (R)-3-Hydroxy-3-methyl-2-oxopentanoate <=> (R)-2,3-Dihydroxy-3-methylpentanoate. (R)-2,3-Dihydroxy-3-methylpentanoate + NADP+ <=> (R)-3-Hydroxy-3-methyl-2-oxopentanoate + NADPH + H+ (R05068, EC 1.1.1.86). Catalysed by ketol-acid reductoisomerase: ZMO1141.
(9) (R)-2,3-Dihydroxy-3-methylpentanoate => (S)-3-Methyl-2-oxopentanoic acid. (R)-2,3-Dihydroxy-3-methylpentanoate <=> (S)-3-Methyl-2-oxopentanoic acid + H2O (R05070, EC 4.2.1.9). Catalysed by dihydroxy-acid dehydratase: ZMO1792.
(10) (S)-3-Methyl-2-oxopentanoic acid => L-Isoleucine. L-Isoleucine + 2-Oxoglutarate <=> (S)-3-Methyl-2-oxopentanoic acid + L-Glutamate (R02199, EC 2.6.1.42). Catalysed by branched-chain amino acid aminotransferase: ZMO0913, ZMO0115.

[Leucine biosynthesis, 2-oxoisovalerate => 2-oxoisocaproate (module M00432, complete in this genome)]
(1) 3-Methyl-2-oxobutanoic acid + Acetyl-CoA => alpha-Isopropylmalate. alpha-Isopropylmalate + CoA <=> Acetyl-CoA + 3-Methyl-2-oxobutanoic acid + H2O (R01213, EC 2.3.3.13). Catalysed by 2-isopropylmalate synthase: ZMO0903.
(2) alpha-Isopropylmalate <=> (2R,3S)-3-Isopropylmalate. alpha-Isopropylmalate <=> 2-Isopropylmaleate + H2O (R03968, EC 4.2.1.33). Catalysed by 3-isopropylmalate/(R)-2-methylmalate dehydratase large subunit: ZMO0105; 3-isopropylmalate/(R)-2-methylmalate dehydratase small subunit: ZMO0106. Then: (2R,3S)-3-Isopropylmalate <=> 2-Isopropylmaleate + H2O (R04001, EC 4.2.1.33). Catalysed by 3-isopropylmalate/(R)-2-methylmalate dehydratase large subunit: ZMO0105; 3-isopropylmalate/(R)-2-methylmalate dehydratase small subunit: ZMO0106.
(3) (2R,3S)-3-Isopropylmalate => 4-Methyl-2-oxopentanoate. (2R,3S)-3-Isopropylmalate + NAD+ <=> (2S)-2-Isopropyl-3-oxosuccinate + NADH + H+ (R04426, EC 1.1.1.85). Catalysed by 3-isopropylmalate dehydrogenase: ZMO0677. Then: 4-Methyl-2-oxopentanoate + CO2 <=> (2S)-2-Isopropyl-3-oxosuccinate (R01652). Non-enzymatic.

[Isoleucine biosynthesis, pyruvate => 2-oxobutanoate (module M00535, partly present)]
(1) Pyruvate => (R)-2-Methylmalate. Reaction R07399. No gene is listed for this step.
(2) (R)-2-Methylmalate => 2-Methylmaleate. (R)-2-Methylmalate <=> 2-Methylmaleate + H2O (R03896, EC 4.2.1.35). Catalysed by 3-isopropylmalate/(R)-2-methylmalate dehydratase large subunit: ZMO0105; 3-isopropylmalate/(R)-2-methylmalate dehydratase small subunit: ZMO0106.
(3) 2-Methylmaleate => D-erythro-3-Methylmalate. 2-Methylmaleate + H2O <=> D-erythro-3-Methylmalate (R03898, EC 4.2.1.35). Catalysed by 3-isopropylmalate/(R)-2-methylmalate dehydratase large subunit: ZMO0105; 3-isopropylmalate/(R)-2-methylmalate dehydratase small subunit: ZMO0106.
(4) D-erythro-3-Methylmalate => 2-Oxobutanoate. 2-Oxobutanoate + CO2 + NADH + H+ <=> D-erythro-3-Methylmalate + NAD+ (R00994, EC 1.1.1.85). Catalysed by 3-isopropylmalate dehydrogenase: ZMO0677.

[Further reactions]
  L-Threonine => 2-Oxobutanoate. L-Threonine <=> 2-Oxobutanoate + Ammonia (R00996, EC 4.3.1.19). Catalysed by threonine dehydratase: ZMO1275.
  L-Leucine <=> 4-Methyl-2-oxopentanoate. L-Leucine + 2-Oxoglutarate <=> 4-Methyl-2-oxopentanoate + L-Glutamate (R01090, EC 2.6.1.42). Catalysed by branched-chain amino acid aminotransferase: ZMO0913, ZMO0115.

[Compounds on the reference map, across all species]
Pyruvate; Acetyl-CoA; 2-Oxobutanoate; L-Leucine; 3-Methyl-2-oxobutanoic acid; L-Valine; L-Threonine; 4-Methyl-2-oxopentanoate; L-Isoleucine; (S)-3-Methyl-2-oxopentanoic acid; 2-Methylmaleate; alpha-Isopropylmalate; (R)-2-Methylmalate; 2-Isopropylmaleate; 3-Hydroxy-3-methyl-2-oxobutanoic acid; (2S)-2-Isopropyl-3-oxosuccinate; (R)-2,3-Dihydroxy-3-methylbutanoate; (2R,3S)-3-Isopropylmalate; (S)-2-Aceto-2-hydroxybutanoate; (R)-2,3-Dihydroxy-3-methylpentanoate; (S)-2-Acetolactate; D-erythro-3-Methylmalate; (R)-3-Hydroxy-3-methyl-2-oxopentanoate

[Modules complete in this genome]
  Valine/isoleucine biosynthesis, pyruvate => valine / 2-oxobutanoate => isoleucine (M00019)
  Isoleucine biosynthesis, threonine => 2-oxobutanoate => isoleucine (M00570)
  Leucine biosynthesis, 2-oxoisovalerate => 2-oxoisocaproate (M00432)

[Related pathways]
  Glycine, serine and threonine metabolism; Valine, leucine and isoleucine degradation; Pyruvate metabolism
